One subsystem of SRR9205841.asm1 (Gibbons-Lab/2021_microbiome_course_data), a genome-scale metabolic model of an organism or community that the file does not name: 7 reactions and 30 genes.
The model file names no subsystems; reactions are grouped by the subsystem or pathway that their identifiers have in BiGG, VMH, KEGG or MetaCyc, so a group may be only a fragment of its pathway.

- Aminoacetone + H2O + O2 -> Hydrogen peroxide + Methylglyoxal + Ammonium in the cytosol. Aminoacetone:oxygen oxidoreductase(deaminating)(flavin-containing) (EC 1.4.3.21, 1.4.3.4, 1.4.3.6), encoded by k141_279_44.
- H+ + Methylglyoxal + NADPH -> Acetol cytosol + NADP+ in the cytosol. Aldose reductase (methylglyoxal) (EC 1.1.1.-), encoded by k141_154_1 or k141_189_18 or k141_305_57 or k141_333_17 or k141_354_39 or k141_44_25 or k141_483_36 or k141_486_166 or k141_49_126 or k141_517_48 or k141_532_1 or k141_541_127 or k141_543_49 or k141_75_7 or k141_86_16 or k141_91_40 or k141_91_50.
- H+ + Methylglyoxal + NADH -> D-Lactaldehyde + NAD+ in the cytosol. D-Lactaldehyde:NAD+ 1-oxidoreductase (EC 1.1.1.78, 1.1.1.79), encoded by k141_214_15 or k141_333_17 or k141_483_36 or k141_486_166 or k141_541_16.
- H+ + D-Lactaldehyde + NADH <-> (R)-Propane-1,2-diol + NAD+ in the cytosol. Lacaldehyde reductase (R-propane-1,2-diol forming) (EC 1.1.1.77), encoded by k141_333_17 or k141_483_36 or k141_91_207.
- Reduced glutathione + Methylglyoxal -> (R)-S-Lactoylglutathione in the cytosol. Lactoylglutathione lyase (EC 4.4.1.5), encoded by k141_10_26 or k141_245_86 or k141_517_23.
- H2O + (R)-S-Lactoylglutathione -> Reduced glutathione + H+ + D-Lactate in the cytosol. Hydroxyacylglutathione hydrolase (EC 3.1.2.6), encoded by k141_154_7 or k141_525_267 or k141_532_7.
- Dihydroxyacetone phosphate -> Methylglyoxal + Phosphate in the cytosol. Methylglyoxal synthase (EC 4.2.3.3), encoded by k141_346_17 or k141_397_175 or k141_85_58 (can also be spontaneous).

Genes: k141_279_44, k141_154_1, k141_189_18, k141_305_57, k141_333_17, k141_354_39, k141_44_25, k141_483_36, k141_486_166, k141_49_126, k141_517_48, k141_532_1, k141_541_127, k141_543_49, k141_75_7, k141_86_16, k141_91_40, k141_91_50, k141_154_7, k141_525_267, k141_532_7, k141_214_15, k141_541_16, k141_91_207, k141_10_26, k141_245_86, k141_517_23, k141_346_17, k141_397_175, k141_85_58

Subsystem: Methylglyoxal Metabolism